A KEGG organism pathway
Organism: Vibrio cholerae O1 LMA3984-4 (Prokaryotes > Bacteria > other Gammaproteobacteria > Vibrio)
Projected from a reference pathway through KEGG orthologs, so not all of it need apply to this organism.
Only part of this genome's gene assignments is listed here.

## Genes
  VCLMA_A2354: Heat shock protein 60 family chaperone GroEL [K04077; EC 5.6.1.7]
  VCLMA_B0597: Heat shock protein 60 family chaperone GroEL [K04077; EC 5.6.1.7]
  VCLMA_At021: tRNA-Met [K14230]
  VCLMA_At023: tRNA-Met [K14230]
  VCLMA_At024: tRNA-Met [K14230]
  VCLMA_At031: tRNA-Met [K14230]
  VCLMA_At041: tRNA-Met [K14230]
  VCLMA_At059: tRNA-Met [K14230]
  VCLMA_At063: tRNA-Met [K14230]
  VCLMA_At069: tRNA-Met [K14230]

The pathway described above: Integrated stress response (ISR) signaling pathway - Vibrio cholerae O1 LMA3984-4
KEGG pathway vcl04156
Class: Cellular Processes > Cell growth and death
